29382.24 (emmamglass/PATHGENN): Sulfur metabolism
Organism: Staphylococcus cohnii
3 reactions and 8 genes.
The model file names no subsystems; reactions are grouped by the subsystem or pathway that their identifiers have in BiGG, VMH, KEGG or MetaCyc, so a group may be only a fragment of its pathway.
The model names genes by KEGG entries, such as bra:BRADO4512. These are probably homologs, not this organism's own genes.

reaction | equation | compartment | EC | gene rule | PMID
alkanesulfonate, reduced-FMN:oxygen oxidoreductase | Alkanesulfonate + FMNH2 + O2 ⇌ FMN + Sulfite + H2O + RCHO | cytosol | 1.14.14.5 | bra:BRADO4512 or scoh:BZ166_05735 or ava:Ava_2443 or pam:PANA_1376 or bbt:BBta_4737 or scoh:BZ166_05330 | -
Phosphoadenylyl-Sulfate Reductase (Thioredoxin) | 3-phosphoadenylylsulfate + trdrd ⇌ Adenosine 3-5-bisphosphate + H+ + Sulfite + trdox | cytosol | 1.8.4.8 | scoh:BZ166_04200 | -
3'-Phospho-5'-Adenylyl Sulfate 3'-Phosphohydrolase | 3-phosphoadenylylsulfate + H2O → APS + Phosphate | cytosol | 3.1.3.7 | scoh:BZ166_09890 | -